946 (emmaatlls/git_repository_emma): Membrane Lipid Metabolism
Organism: an organism or community that the file does not name
56 reactions and 41 genes.
The model file names no subsystems; reactions are grouped by the subsystem or pathway that their identifiers have in BiGG, VMH, KEGG or MetaCyc, so a group may be only a fragment of its pathway.

1. Acyl-CoA dehydrogenase (octadecanoyl-CoA) (ACOAD8f)
   FAD + Stearoyl-CoA (n-C18:0CoA) <=> FADH2 + Trans-Octadec-2-enoyl-CoA  (cytosol)
   Genes: DJGOON_00890 or DJGOON_02519 or DJGOON_02549 or DJGOON_02550 or DJGOON_03014 or DJGOON_03139 or DJGOON_04623

2. 3-cis-2-trans-enoyl-CoA isomerase (CTECOAI8), EC 5.3.3.8
   Octadecenoyl-CoA (n-C18:1CoA) <=> Trans-Octadec-2-enoyl-CoA  (cytosol)
   Genes: DJGOON_00007 or DJGOON_00533 or DJGOON_00817 or DJGOON_00830 or DJGOON_02548 or DJGOON_04351 or DJGOON_06221

3. 3-hydroxyacyl-CoA dehydratase (3-hydroxyoctadecanoyl-CoA) (ECOAH8), EC 4.2.1.134, 4.2.1.17
   (S)-3-Hydroxyoctadecanoyl-CoA <=> H2O + Trans-Octadec-2-enoyl-CoA  (cytosol)
   Genes: DJGOON_00007 or DJGOON_00533 or DJGOON_00817 or DJGOON_00830 or DJGOON_02548 or DJGOON_04351 or DJGOON_06221 or DJGOON_06406

4. 3-cis-2-trans-enoyl-CoA isomerase (CTECOAI6), EC 5.3.3.8
   Tetradecenoyl-CoA (n-C14:1CoA) <=> Trans-Tetradec-2-enoyl-CoA  (cytosol)
   Genes: DJGOON_00007 or DJGOON_00533 or DJGOON_00817 or DJGOON_00830 or DJGOON_02548 or DJGOON_04351 or DJGOON_06221

5. Acyl-CoA dehydrogenase (tetradecanoyl-CoA) (ACOAD6f), EC 1.3.3.6, 1.3.8.7, 1.3.8.8, 1.3.8.9, 1.3.99.-, 1.3.99.3
   FAD + Tetradecanoyl-CoA (n-C14:0CoA) <=> FADH2 + Trans-Tetradec-2-enoyl-CoA  (cytosol)
   Genes: DJGOON_00890 or DJGOON_01096 or DJGOON_02549 or DJGOON_02550 or DJGOON_03014 or DJGOON_03139 or DJGOON_04348 or DJGOON_04623

6. 3-hydroxyacyl-CoA dehydratase (3-hydroxytetradecanoyl-CoA) (ECOAH6), EC 4.2.1.17, 4.2.1.74
   (S)-3-Hydroxytetradecanoyl-CoA <=> H2O + Trans-Tetradec-2-enoyl-CoA  (cytosol)
   Genes: DJGOON_00007 or DJGOON_00533 or DJGOON_00817 or DJGOON_00830 or DJGOON_02548 or DJGOON_04351 or DJGOON_06221 or DJGOON_06406

7. 3-cis-2-trans-enoyl-CoA isomerase (CTECOAI7), EC 5.3.3.8
   Hexadecenoyl-CoA (n-C16:1CoA) <=> Trans-Hexadec-2-enoyl-CoA  (cytosol)
   Genes: DJGOON_00007 or DJGOON_00533 or DJGOON_00817 or DJGOON_00830 or DJGOON_02548 or DJGOON_04351 or DJGOON_06221

8. Acyl-CoA dehydrogenase (hexadecanoyl-CoA) (ACOAD7f), EC 1.3.3.6, 1.3.8.7, 1.3.8.8, 1.3.8.9, 1.3.99.-, 1.3.99.3
   FAD + Palmitoyl-CoA (n-C16:0CoA) <=> FADH2 + Trans-Hexadec-2-enoyl-CoA  (cytosol)
   Genes: DJGOON_00890 or DJGOON_02519 or DJGOON_02549 or DJGOON_02550 or DJGOON_03014 or DJGOON_03139 or DJGOON_04623

9. 3-hydroxyacyl-CoA dehydratase (3-hydroxyhexadecanoyl-CoA) (ECOAH7), EC 4.2.1.17, 4.2.1.74
   (S)-3-Hydroxyhexadecanoyl-CoA <=> H2O + Trans-Hexadec-2-enoyl-CoA  (cytosol)
   Genes: DJGOON_00007 or DJGOON_00533 or DJGOON_00817 or DJGOON_00830 or DJGOON_02548 or DJGOON_04351 or DJGOON_06221 or DJGOON_06406

10. 3-ketoacyl-CoA thiolase (ACACT10)
   3-Oxododecanoyl-CoA + CoA => Acetyl-CoA + Decanoyl-CoA (n-C10:0CoA)  (cytosol)
   Genes: DJGOON_05249 or DJGOON_06494

11. Acetyl-CoA C-acetyltransferase (ACACT1r), EC 2.3.1.9
   2 Acetyl-CoA <=> Acetoacetyl-CoA + CoA  (cytosol)
   Genes: DJGOON_01081 or DJGOON_01097 or DJGOON_02250 or DJGOON_02523 or DJGOON_03622 or DJGOON_03799 or DJGOON_03849 or DJGOON_05249 or DJGOON_06256 or DJGOON_06494

12. 3-hydroxyacyl-CoA dehydrogenase (acetoacetyl-CoA) (HACD1), EC 1.1.1.35
   Acetoacetyl-CoA + H+ + NADH <=> (S)-3-Hydroxybutanoyl-CoA + NAD+  (cytosol)
   Genes: DJGOON_03188 or DJGOON_03469

13. 3-hydroxyacyl-CoA dehydratase (3-hydroxybutanoyl-CoA) (ECOAH1), EC 4.2.1.150, 4.2.1.17, 4.2.1.55
   (S)-3-Hydroxybutanoyl-CoA <=> Crotonoyl-CoA + H2O  (cytosol)
   Genes: DJGOON_00007 or DJGOON_00533 or DJGOON_00817 or DJGOON_00830 or DJGOON_02548 or DJGOON_04351 or DJGOON_06221 or DJGOON_06406

14. Acyl-CoA dehydrogenase (butanoyl-CoA) (ACOAD1fr)
   Crotonoyl-CoA + FADH2 => Butanoyl-CoA + FAD  (cytosol)
   Genes: DJGOON_00737

15. Acetyl-CoA C-acyltransferase (butanoyl-CoA) (r) (ACACT2r), EC 2.3.1.16, 2.3.1.9
   Acetyl-CoA + Butanoyl-CoA <=> 3-Oxohexanoyl-CoA + CoA  (cytosol)
   Genes: DJGOON_02523 or DJGOON_05249

16. 3-ketoacyl-CoA thiolase (ACACT11)
   3-Oxohexanoyl-CoA + CoA => Acetyl-CoA + Butanoyl-CoA  (cytosol)
   Genes: DJGOON_05249 or DJGOON_06494

17. Acetyl-CoA C-acyltransferase (hexanoyl-CoA) (r) (ACACT3r), EC 2.3.1.9
   Acetyl-CoA + Hexanoyl-CoA (n-C6:0CoA) <=> 3-Oxooctanoyl-CoA + CoA  (cytosol)
   Genes: DJGOON_02523 or DJGOON_05249

18. 3-ketoacyl-CoA thiolase (ACACT8)
   3-Oxooctanoyl-CoA + CoA => Acetyl-CoA + Hexanoyl-CoA (n-C6:0CoA)  (cytosol)
   Genes: DJGOON_05249 or DJGOON_06494

19. Acetyl-CoA C-acyltransferase (octanoyl-CoA) (r) (ACACT4r), EC 2.3.1.16, 2.3.1.9
   Acetyl-CoA + Octanoyl-CoA (n-C8:0CoA) <=> 3-Oxodecanoyl-CoA + CoA  (cytosol)
   Genes: DJGOON_02523 or DJGOON_05249

20. 3-ketoacyl-CoA thiolase (ACACT13)
   3-Oxodecanoyl-CoA + CoA => Acetyl-CoA + Octanoyl-CoA (n-C8:0CoA)  (cytosol)
   Genes: DJGOON_05249 or DJGOON_06494

21. Acetyl-CoA C-acyltransferase (decanoyl-CoA) (r) (ACACT5r), EC 2.3.1.9
   Acetyl-CoA + Decanoyl-CoA (n-C10:0CoA) <=> 3-Oxododecanoyl-CoA + CoA  (cytosol)
   Genes: DJGOON_02523 or DJGOON_05249

22. 3-hydroxyacyl-CoA dehydrogenase (3-oxododecanoyl-CoA) (HACD5), EC 1.1.1.211, 1.1.1.35
   3-Oxododecanoyl-CoA + H+ + NADH <=> (S)-3-Hydroxydodecanoyl-CoA + NAD+  (cytosol)
   Genes: DJGOON_02521 or DJGOON_03188

23. 3-hydroxyacyl-CoA dehydratase (3-hydroxydodecanoyl-CoA) (ECOAH5), EC 4.2.1.17, 4.2.1.74
   (S)-3-Hydroxydodecanoyl-CoA <=> Trans-Dodec-2-enoyl-CoA + H2O  (cytosol)
   Genes: DJGOON_00007 or DJGOON_00533 or DJGOON_00817 or DJGOON_00830 or DJGOON_02548 or DJGOON_04351 or DJGOON_06221 or DJGOON_06406

24. Acyl-CoA dehydrogenase (dodecanoyl-CoA) (ACOAD5f), EC 1.3.3.6, 1.3.8.7, 1.3.8.8, 1.3.99.-, 1.3.99.3
   Dodecanoyl-CoA (n-C12:0CoA) + FAD <=> Trans-Dodec-2-enoyl-CoA + FADH2  (cytosol)
   Genes: DJGOON_00890 or DJGOON_01096 or DJGOON_02549 or DJGOON_02550 or DJGOON_03014 or DJGOON_03139 or DJGOON_04348 or DJGOON_04623

25. 3-hydroxyacyl-CoA dehydrogenase (3-oxododecanoyl-CoA) (HACD5i), EC 1.1.1.211, 1.1.1.35
   (S)-3-Hydroxydodecanoyl-CoA + NAD+ => 3-Oxododecanoyl-CoA + H+ + NADH  (cytosol)
   Genes: DJGOON_00007 or DJGOON_03469

26. Acetyl-CoA C-acyltransferase (dodecanoyl-CoA) (r) (ACACT6r), EC 2.3.1.16, 2.3.1.9
   Acetyl-CoA + Dodecanoyl-CoA (n-C12:0CoA) <=> 3-Oxotetradecanoyl-CoA + CoA  (cytosol)
   Genes: DJGOON_05249

27. 3-ketoacyl-CoA thiolase (ACACT9)
   3-Oxotetradecanoyl-CoA + CoA => Acetyl-CoA + Dodecanoyl-CoA (n-C12:0CoA)  (cytosol)
   Genes: DJGOON_05249 or DJGOON_06494

28. Acetyl-CoA C-acyltransferase (tetradecanoyl-CoA) (r) (ACACT7r), EC 2.3.1.155, 2.3.1.16, 2.3.1.9
   Acetyl-CoA + Tetradecanoyl-CoA (n-C14:0CoA) <=> 3-Oxohexadecanoyl-CoA + CoA  (cytosol)
   Genes: DJGOON_02523 or DJGOON_05249

29. 3-ketoacyl-CoA thiolase (ACACT12)
   3-Oxohexadecanoyl-CoA + CoA => Acetyl-CoA + Tetradecanoyl-CoA (n-C14:0CoA)  (cytosol)
   Genes: DJGOON_05249 or DJGOON_06494

30. Acetyl-CoA acyltransferase (hexadecanoyl-CoA), (r) (ACACT8r)
   3-Oxooctadecanoyl-CoA + CoA <=> Acetyl-CoA + Palmitoyl-CoA (n-C16:0CoA)  (cytosol)
   Genes: DJGOON_05249 or DJGOON_06494

31. Acetyl-CoA carboxylase (ACCOAC), EC 6.4.1.2
   Acetyl-CoA + ATP + Bicarbonate => ADP + H+ + Malonyl CoA + Phosphate  (cytosol)
   Genes: DJGOON_01278 or DJGOON_06481 or (DJGOON_01028 and DJGOON_01278) or (DJGOON_01028 and DJGOON_06481) or (DJGOON_01278 and DJGOON_04790) or (DJGOON_01278 and DJGOON_06481) or (DJGOON_02647 and DJGOON_02648 and DJGOON_04790) or (DJGOON_02648 and DJGOON_03115 and DJGOON_04790) or (DJGOON_02647 and DJGOON_02648 and DJGOON_03115 and DJGOON_04790)

32. Acetyl-CoA:oxalate CoA-transferase (ACOXT)
   Acetyl-CoA + Oxalate <=> Acetate + Oxalyl-CoA  (cytosol)
   Genes: DJGOON_05889

33. Acetyl-CoA C-acyltransferase (3-oxovaleryl-CoA) (VCACT)
   Acetyl-CoA + Propanoyl-CoA <=> 3-Ocopentanoyl-CoA + CoA  (cytosol)
   Genes: DJGOON_06494

34. 3-hydroxyacyl-CoA dehydrogenase (3-hydroxyacyl-CoA dehydrogenase (3-oxovaleryl-CoA)) (HVCD)
   3-Ocopentanoyl-CoA + H+ + NADH <=> 3-Hydroxypentoyl-CoA + NAD+  (cytosol)
   Genes: DJGOON_03188 or DJGOON_03469

35. 3-hydroxyacyl-CoA dehydratase (3-hydroxypentanoyl-CoA) (VECOAH)
   3-Hydroxypentoyl-CoA <=> H2O + Pent-2-enoyl-CoA  (cytosol)
   Genes: DJGOON_00533 or DJGOON_00817 or DJGOON_00830 or DJGOON_02548 or DJGOON_04351 or DJGOON_06221 or DJGOON_06406

36. 3-hydroxyacyl-CoA dehydrogenase (3-oxohexadecanoyl-CoA) (HACD7), EC 1.1.1.211, 1.1.1.35
   3-Oxohexadecanoyl-CoA + H+ + NADH <=> (S)-3-Hydroxyhexadecanoyl-CoA + NAD+  (cytosol)
   Genes: DJGOON_02521 or DJGOON_03188

37. 3-hydroxyacyl-CoA dehydrogenase (3-oxohexadecanoyl-CoA) (HACD7i), EC 1.1.1.211, 1.1.1.35
   (S)-3-Hydroxyhexadecanoyl-CoA + NAD+ => 3-Oxohexadecanoyl-CoA + H+ + NADH  (cytosol)
   Genes: DJGOON_00007 or DJGOON_03469

38. 3-hydroxyacyl-CoA dehydrogenase (3-oxotetradecanoyl-CoA) (HACD6), EC 1.1.1.211, 1.1.1.35
   3-Oxotetradecanoyl-CoA + H+ + NADH <=> (S)-3-Hydroxytetradecanoyl-CoA + NAD+  (cytosol)
   Genes: DJGOON_02521 or DJGOON_03188

39. 3-hydroxyacyl-CoA dehydrogenase (3-oxotetradecanoyl-CoA) (HACD6i), EC 1.1.1.211, 1.1.1.35
   (S)-3-Hydroxytetradecanoyl-CoA + NAD+ => 3-Oxotetradecanoyl-CoA + H+ + NADH  (cytosol)
   Genes: DJGOON_00007 or DJGOON_03469

40. Acyl-CoA dehydrogenase (octanoyl-CoA) (ACOAD3f), EC 1.3.3.6, 1.3.8.7, 1.3.8.8, 1.3.99.-, 1.3.99.3
   FAD + Octanoyl-CoA (n-C8:0CoA) <=> FADH2 + Trans-Oct-2-enoyl-CoA  (cytosol)
   Genes: DJGOON_00890 or DJGOON_01096 or DJGOON_02549 or DJGOON_02550 or DJGOON_03014 or DJGOON_03139 or DJGOON_04623

41. 3-hydroxyacyl-CoA dehydratase (3-hydroxyoctanoyl-CoA) (ECOAH3), EC 4.2.1.17, 4.2.1.74
   (S)-3-Hydroxyoctanoyl-CoA <=> H2O + Trans-Oct-2-enoyl-CoA  (cytosol)
   Genes: DJGOON_00007 or DJGOON_00533 or DJGOON_00817 or DJGOON_00830 or DJGOON_02548 or DJGOON_04351 or DJGOON_06221 or DJGOON_06406

42. 3-hydroxyacyl-CoA dehydrogenase (3-oxodecanoyl-CoA) (HACD4), EC 1.1.1.211, 1.1.1.35
   3-Oxodecanoyl-CoA + H+ + NADH <=> (S)-3-Hydroxydecanoyl-CoA + NAD+  (cytosol)
   Genes: DJGOON_02521 or DJGOON_03188

43. 3-hydroxyacyl-CoA dehydratase (3-hydroxydecanoyl-CoA) (ECOAH4), EC 4.2.1.17, 4.2.1.74
   (S)-3-Hydroxydecanoyl-CoA <=> Trans-Dec-2-enoyl-CoA + H2O  (cytosol)
   Genes: DJGOON_00007 or DJGOON_00533 or DJGOON_00817 or DJGOON_00830 or DJGOON_02548 or DJGOON_04351 or DJGOON_06221 or DJGOON_06406

44. Acyl-CoA dehydrogenase (decanoyl-CoA) (ACOAD4f), EC 1.3.99.3
   Decanoyl-CoA (n-C10:0CoA) + FAD <=> Trans-Dec-2-enoyl-CoA + FADH2  (cytosol)
   Genes: DJGOON_00890 or DJGOON_01096 or DJGOON_02549 or DJGOON_02550 or DJGOON_03014 or DJGOON_03139 or DJGOON_04348 or DJGOON_04623

45. 3-hydroxyacyl-CoA dehydrogenase (3-oxodecanoyl-CoA) (HACD4i), EC 1.1.1.211, 1.1.1.35
   (S)-3-Hydroxydecanoyl-CoA + NAD+ => 3-Oxodecanoyl-CoA + H+ + NADH  (cytosol)
   Genes: DJGOON_00007 or DJGOON_03469

46. Acyl-CoA dehydrogenase (hexanoyl-CoA) (ACOAD2f), EC 1.3.99.3
   FAD + Hexanoyl-CoA (n-C6:0CoA) <=> FADH2 + Trans-Hex-2-enoyl-CoA  (cytosol)
   Genes: DJGOON_00890 or DJGOON_01096 or DJGOON_02549 or DJGOON_02550 or DJGOON_03014 or DJGOON_03139 or DJGOON_04623 or DJGOON_06492

47. 3-hydroxyacyl-CoA dehydratase (3-hydroxyhexanoyl-CoA) (ECOAH2), EC 4.2.1.17, 4.2.1.74
   (S)-3-Hydroxyhexanoyl-CoA <=> H2O + Trans-Hex-2-enoyl-CoA  (cytosol)
   Genes: DJGOON_00007 or DJGOON_00533 or DJGOON_00817 or DJGOON_00830 or DJGOON_02548 or DJGOON_04351 or DJGOON_06221 or DJGOON_06406

48. 3-hydroxyacyl-CoA dehydrogenase (3-oxooctanoyl-CoA) (HACD3), EC 1.1.1.211, 1.1.1.35
   3-Oxooctanoyl-CoA + H+ + NADH <=> (S)-3-Hydroxyoctanoyl-CoA + NAD+  (cytosol)
   Genes: DJGOON_02521 or DJGOON_03188

49. 3-hydroxyacyl-CoA dehydrogenase (3-oxooctanoyl-CoA) (HACD3i), EC 1.1.1.211, 1.1.1.35
   (S)-3-Hydroxyoctanoyl-CoA + NAD+ => 3-Oxooctanoyl-CoA + H+ + NADH  (cytosol)
   Genes: DJGOON_00007 or DJGOON_03469

50. Acyl-CoA dehydrogenase (butanoyl-CoA) (ACOAD1f), EC 1.3.3.6, 1.3.8.1, 1.3.8.7, 1.3.99.-, 1.3.99.3
   Butanoyl-CoA + FAD => Crotonoyl-CoA + FADH2  (cytosol)
   Genes: DJGOON_00890 or DJGOON_02549 or DJGOON_02550 or DJGOON_03014 or DJGOON_03139 or DJGOON_04623 or DJGOON_06492

51. 3-hydroxyacyl-CoA dehydrogenase (3-oxohexanoyl-CoA) (HACD2), EC 1.1.1.211, 1.1.1.35
   3-Oxohexanoyl-CoA + H+ + NADH <=> (S)-3-Hydroxyhexanoyl-CoA + NAD+  (cytosol)
   Genes: DJGOON_02521 or DJGOON_03188

52. 3-hydroxyacyl-CoA dehydrogenase (3-oxohexanoyl-CoA) (HACD2i), EC 1.1.1.211, 1.1.1.35
   (S)-3-Hydroxyhexanoyl-CoA + NAD+ => 3-Oxohexanoyl-CoA + H+ + NADH  (cytosol)
   Genes: DJGOON_00007 or DJGOON_03469

53. 3-hydroxyacyl-CoA dehydrogenase (acetoacetyl-CoA) (HACD1i), EC 1.1.1.35
   (S)-3-Hydroxybutanoyl-CoA + NAD+ => Acetoacetyl-CoA + H+ + NADH  (cytosol)
   Genes: DJGOON_00007 or DJGOON_01431 or DJGOON_03469

54. 3-ketoacyl-CoA thiolase (KAT1), EC 2.3.1.9
   Acetoacetyl-CoA + CoA => 2 Acetyl-CoA  (cytosol)
   Genes: DJGOON_05249 or DJGOON_06494

55. 3-hydroxyacyl-CoA dehydrogenase (3-oxooctadecanoyl-CoA), peroxisomal (HACD8), EC 1.1.1.35
   3-Oxooctadecanoyl-CoA + H+ + NADH <=> (S)-3-Hydroxyoctadecanoyl-CoA + NAD+  (cytosol)
   Genes: DJGOON_03188

56. 3-hydroxyacyl-CoA dehydrogenase (3-oxooctadecanoyl-CoA) (HACD8i), EC 1.1.1.35
   (S)-3-Hydroxyoctadecanoyl-CoA + NAD+ => 3-Oxooctadecanoyl-CoA + H+ + NADH  (cytosol)
   Genes: DJGOON_00007 or DJGOON_06406